SRR22360836_bin.7 (ParkinsonLab/Chicken_microbiome), a genome-scale metabolic model of an organism or community that the file does not name: subsystems with one or two reactions (part 1 of 2)

- H2O + Adenosine 3-5-bisphosphate → Phosphate + AMP in the cytosol. Adenosine 3',5'-bisphosphate 3'-phosphohydrolase (EC 3.1.3.7), encoded by k141_33945_116_1021.
- H2O + 3-phosphoadenylylsulfate → Phosphate + APS in the cytosol. 3'-Phospho-5'-adenylyl sulfate 3'-phosphohydrolase (EC 3.1.3.7), encoded by k141_33945_116_1021.
Subsystem: SO4ASSIM-PWY2

- H2O + NAD + 2-Oxopropanal → Pyruvate + 2 H+ + NADH in the cytosol. Pyruvaldehyde:NAD+ oxidoreductase (EC 1.2.1.22), encoded by k141_30566_2857_1433.
- H2O + NAD + L-Lactaldehyde → 2 H+ + NADH + L-Lactate in the cytosol. (S)-lactaldehyde:NAD+ oxidoreductase (EC 1.2.1.21), encoded by k141_30566_2857_1433.
Subsystem: L-lactaldehyde degradation (aerobic)

- H2O + NAD + 2-Oxopropanal → Pyruvate + 2 H+ + NADH in the cytosol. Pyruvaldehyde:NAD+ oxidoreductase (EC 1.2.1.22), encoded by k141_30566_2857_1433.
- H2O + NAD + L-Lactaldehyde → 2 H+ + NADH + L-Lactate in the cytosol. (S)-lactaldehyde:NAD+ oxidoreductase (EC 1.2.1.21), encoded by k141_30566_2857_1433.
Subsystem: lactate biosynthesis (archaea)

- H2O + NAD + 2-Oxopropanal → Pyruvate + 2 H+ + NADH in the cytosol. Pyruvaldehyde:NAD+ oxidoreductase (EC 1.2.1.22), encoded by k141_30566_2857_1433.
Subsystem: methylglyoxal degradation VII

- H2O + NAD + 2-Oxopropanal → Pyruvate + 2 H+ + NADH in the cytosol. Pyruvaldehyde:NAD+ oxidoreductase (EC 1.2.1.22), encoded by k141_30566_2857_1433.
- H2O + NAD + L-Lactaldehyde → 2 H+ + NADH + L-Lactate in the cytosol. (S)-lactaldehyde:NAD+ oxidoreductase (EC 1.2.1.21), encoded by k141_30566_2857_1433.
Subsystem: L-rhamnose degradation II

- H2O + NADP + 2,5-Dioxopentanoate ⇌ 2 H+ + NADPH + 2-Oxoglutarate in the cytosol. 2,5-dioxopentanoate:NADP+ 5-oxidoreductase (EC 1.2.1.26), encoded by k141_30566_2893_1448.
Subsystem: trans-4-hydroxy-L-proline degradation II

- H2O + NADP + 2,5-Dioxopentanoate ⇌ 2 H+ + NADPH + 2-Oxoglutarate in the cytosol. 2,5-dioxopentanoate:NADP+ 5-oxidoreductase (EC 1.2.1.26), encoded by k141_30566_2893_1448.
Subsystem: L-arabinose degradation III

- H2O + NADP + 2,5-Dioxopentanoate ⇌ 2 H+ + NADPH + 2-Oxoglutarate in the cytosol. 2,5-dioxopentanoate:NADP+ 5-oxidoreductase (EC 1.2.1.26), encoded by k141_30566_2893_1448.
Subsystem: D-galacturonate degradation II

- H2O + NADP + 2,5-Dioxopentanoate ⇌ 2 H+ + NADPH + 2-Oxoglutarate in the cytosol. 2,5-dioxopentanoate:NADP+ 5-oxidoreductase (EC 1.2.1.26), encoded by k141_30566_2893_1448.
Subsystem: D-galactarate degradation II

- H2O + NADP + 2,5-Dioxopentanoate ⇌ 2 H+ + NADPH + 2-Oxoglutarate in the cytosol. 2,5-dioxopentanoate:NADP+ 5-oxidoreductase (EC 1.2.1.26), encoded by k141_30566_2893_1448.
Subsystem: D-glucarate degradation II

- H2O + NADP + 2,5-Dioxopentanoate ⇌ 2 H+ + NADPH + 2-Oxoglutarate in the cytosol. 2,5-dioxopentanoate:NADP+ 5-oxidoreductase (EC 1.2.1.26), encoded by k141_30566_2893_1448.
Subsystem: D-glucuronate degradation II

- H2O + NADP + 2,5-Dioxopentanoate ⇌ 2 H+ + NADPH + 2-Oxoglutarate in the cytosol. 2,5-dioxopentanoate:NADP+ 5-oxidoreductase (EC 1.2.1.26), encoded by k141_30566_2893_1448.
Subsystem: L-lyxonate degradation

- H2O + NADP + 2,5-Dioxopentanoate ⇌ 2 H+ + NADPH + 2-Oxoglutarate in the cytosol. 2,5-dioxopentanoate:NADP+ 5-oxidoreductase (EC 1.2.1.26), encoded by k141_30566_2893_1448.
Subsystem: D-xylose degradation V

- ATP + H+ + GMP ⇌ ADP + GDP in the cytosol. ATP:GMP phosphotransferase (EC 2.7.4.8), encoded by k141_41249_927_355.
- ATP + H+ + dGMP ⇌ ADP + dGDP in the cytosol. ATP:(d)GMP phosphotransferase (EC 2.7.4.8), encoded by k141_41249_927_355.
Subsystem: guanosine ribonucleotides de novo biosynthesis

- L-Alanine + Glyoxalate → Pyruvate + Glycine in the cytosol. L-Alanine:glyoxylate aminotransferase (EC 2.6.1.44), encoded by k141_46689_97_1176.
Subsystem: glycine biosynthesis III

- H2O + NAD + Formaldehyde → 2 H+ + NADH + Formate in the cytosol. Formaldehyde:NAD+ oxidoreductase (EC 1.2.1.46), encoded by k141_30566_2929_1433.
Subsystem: formaldehyde oxidation IV (thiol-independent)

- H2O + NADP + Acetaldehyde → 2 H+ + NADPH + Acetate in the cytosol. Acetaldehyde:NADP+ oxidoreductase (EC 1.2.1.5), encoded by k141_30566_2932_1442.
- H2O + NADP + 6-Oxohexanoate ⇌ 2 H+ + NADPH + Adipate in the cytosol. 6-Oxohexanoate:NADP oxidoreductase (EC 1.2.1.63), encoded by k141_30566_2857_1433.
Subsystem: 1,2-dichloroethane degradation

- H2O + NADP + Acetaldehyde → 2 H+ + NADPH + Acetate in the cytosol. Acetaldehyde:NADP+ oxidoreductase (EC 1.2.1.5), encoded by k141_30566_2932_1442.
- H2O + NADP + 6-Oxohexanoate ⇌ 2 H+ + NADPH + Adipate in the cytosol. 6-Oxohexanoate:NADP oxidoreductase (EC 1.2.1.63), encoded by k141_30566_2857_1433.
Subsystem: L-carnitine degradation III

- H2O + NAD + 4-Oxobutanoate → 2 H+ + NADH + Succinate in the cytosol. Succinate-semialdehyde:NAD+ oxidoreductase (EC 1.2.1.24), encoded by k141_30566_2857_1433.
Subsystem: 4-aminobutanoate degradation I

- H2O + NAD + 4-Oxobutanoate → 2 H+ + NADH + Succinate in the cytosol. Succinate-semialdehyde:NAD+ oxidoreductase (EC 1.2.1.24), encoded by k141_30566_2857_1433.
Subsystem: N-methylpyrrolidone degradation

- H2O + NADP + 4-Oxobutanoate → 2 H+ + NADPH + Succinate in the cytosol. Succinate-semialdehyde:NADP+ oxidoreductase (EC 1.2.1.79), encoded by k141_30566_2857_1433.
- H2O + NAD + 5-Carboxymethyl-2-hydroxymuconic semialdehyde ⇌ 2 H+ + NADH + 5-Carboxymethyl-2-hydroxymuconate in the cytosol. 5-carboxymethyl-2-hydroxymuconic-semialdehyde:NAD+ oxidoreductase (EC 1.2.1.60), encoded by k141_30566_2857_1433.
Subsystem: 4-hydroxyphenylacetate degradation

- H2O + NADP + 4-Oxobutanoate → 2 H+ + NADPH + Succinate in the cytosol. Succinate-semialdehyde:NADP+ oxidoreductase (EC 1.2.1.79), encoded by k141_30566_2857_1433.
Subsystem: TCA cycle IV (2-oxoglutarate decarboxylase)

- H2O + NADP + 4-Oxobutanoate → 2 H+ + NADPH + Succinate in the cytosol. Succinate-semialdehyde:NADP+ oxidoreductase (EC 1.2.1.79), encoded by k141_30566_2857_1433.
Subsystem: nicotine degradation I (pyridine pathway)

- H2O + NADP + 4-Oxobutanoate → 2 H+ + NADPH + Succinate in the cytosol. Succinate-semialdehyde:NADP+ oxidoreductase (EC 1.2.1.79), encoded by k141_30566_2857_1433.
Subsystem: 4-aminobutanoate degradation II

- H2O + NADP + 4-Oxobutanoate → 2 H+ + NADPH + Succinate in the cytosol. Succinate-semialdehyde:NADP+ oxidoreductase (EC 1.2.1.79), encoded by k141_30566_2857_1433.
Subsystem: nicotine degradation II (pyrrolidine pathway)

- NADP + CoA + 3-Oxopropanoate ⇌ H+ + NADPH + Malonyl-CoA in the cytosol. 3-oxopropanoate:NADP+ oxidoreductase (CoA-malonylating) (EC 1.2.1.18), encoded by k141_30566_2893_1448.
Subsystem: 3-hydroxypropanoate cycle

- NADP + CoA + 3-Oxopropanoate ⇌ H+ + NADPH + Malonyl-CoA in the cytosol. 3-oxopropanoate:NADP+ oxidoreductase (CoA-malonylating) (EC 1.2.1.18), encoded by k141_30566_2893_1448.
Subsystem: glyoxylate assimilation

- L-Glutamine + D-fructose-6-phosphate ⇌ L-Glutamate + D-Glucosamine phosphate in the cytosol. L-glutamine:D-fructose-6-phosphate isomerase (deaminating) (EC 2.6.1.16, 5.3.1.19), encoded by k141_28903_14460_16268.
- L-Glutamine + 6-O-phosphonato-beta-D-fructofuranose ⇌ L-Glutamate + D-Glucosamine phosphate in the cytosol. L-glutamine:D-fructose-6-phosphate isomerase (deaminating) (EC 2.6.1.16, 5.3.1.19), encoded by k141_28903_14460_16268.
Subsystem: CMP-legionaminate biosynthesis I

- L-Glutamine + D-fructose-6-phosphate ⇌ L-Glutamate + D-Glucosamine phosphate in the cytosol. L-glutamine:D-fructose-6-phosphate isomerase (deaminating) (EC 2.6.1.16, 5.3.1.19), encoded by k141_28903_14460_16268.
- L-Glutamine + 6-O-phosphonato-beta-D-fructofuranose ⇌ L-Glutamate + D-Glucosamine phosphate in the cytosol. L-glutamine:D-fructose-6-phosphate isomerase (deaminating) (EC 2.6.1.16, 5.3.1.19), encoded by k141_28903_14460_16268.
Subsystem: UDP-N-acetyl-D-glucosamine biosynthesis I

- H2O + L-Cysteine → Pyruvate + H+ + NH3 + H2S in the cytosol. L-Cysteine hydrogen-sulfide-lyase (deaminating; pyruvate-forming) (EC 4.4.1.1, 4.2.1.15), encoded by k141_99381_2741_1890.
- H2O + L-Cystine ⇌ Pyruvate + NH3 + Thiocysteine in the cytosol. L-Cystine L-Cysteine-lyase (deaminating) (EC 4.4.1.1, 4.2.1.15), encoded by k141_99381_2741_1890.
Subsystem: S-(6-hydroxy-4-methylhexan-4-yl)-L-cysteinylglycine degradation

- H2O + Glycine + 5-10-Methylenetetrahydrofolate ⇌ L-Serine + Tetrahydrofolate in the cytosol. 5,10-Methylenetetrahydrofolate:glycine hydroxymethyltransferase (EC 2.1.2.1), encoded by k141_39388_2858_1818.
- L-Serine + H4MPT → H2O + Glycine + 5,10-Methylenetetrahydromethanopterin in the cytosol. 5,10-methylenetetrahydromethanopterin:glycine hydroxymethyltransferase (EC 2.1.2.1), encoded by k141_39388_2858_1818. Closed in the default model.
Subsystem: glycine biosynthesis I

- H2O + Glycine + 5-10-Methylenetetrahydrofolate ⇌ L-Serine + Tetrahydrofolate in the cytosol. 5,10-Methylenetetrahydrofolate:glycine hydroxymethyltransferase (EC 2.1.2.1), encoded by k141_39388_2858_1818.
- L-Serine + H4MPT → H2O + Glycine + 5,10-Methylenetetrahydromethanopterin in the cytosol. 5,10-methylenetetrahydromethanopterin:glycine hydroxymethyltransferase (EC 2.1.2.1), encoded by k141_39388_2858_1818. Closed in the default model.
Subsystem: folate polyglutamylation

- H2O + Glycine + 5-10-Methylenetetrahydrofolate ⇌ L-Serine + Tetrahydrofolate in the cytosol. 5,10-Methylenetetrahydrofolate:glycine hydroxymethyltransferase (EC 2.1.2.1), encoded by k141_39388_2858_1818.
- L-Serine + H4MPT → H2O + Glycine + 5,10-Methylenetetrahydromethanopterin in the cytosol. 5,10-methylenetetrahydromethanopterin:glycine hydroxymethyltransferase (EC 2.1.2.1), encoded by k141_39388_2858_1818. Closed in the default model.
Subsystem: glycine betaine degradation I

- H2O + Glycine + 5-10-Methylenetetrahydrofolate ⇌ L-Serine + Tetrahydrofolate in the cytosol. 5,10-Methylenetetrahydrofolate:glycine hydroxymethyltransferase (EC 2.1.2.1), encoded by k141_39388_2858_1818.
- L-Serine + H4MPT → H2O + Glycine + 5,10-Methylenetetrahydromethanopterin in the cytosol. 5,10-methylenetetrahydromethanopterin:glycine hydroxymethyltransferase (EC 2.1.2.1), encoded by k141_39388_2858_1818. Closed in the default model.
Subsystem: glycine betaine degradation III

- NAD + Glycerol ⇌ H+ + NADH + D-Glyceraldehyde in the cytosol. Glycerol:NAD+ oxidoreductase (EC 1.1.1.21, 1.1.1.139), encoded by k141_90174_8329_7514.
Subsystem: ethanol degradation I

- NAD + Glycerol ⇌ H+ + NADH + D-Glyceraldehyde in the cytosol. Glycerol:NAD+ oxidoreductase (EC 1.1.1.21, 1.1.1.139), encoded by k141_90174_8329_7514.
Subsystem: acetylene degradation

- NAD + Glycerol ⇌ H+ + NADH + D-Glyceraldehyde in the cytosol. Glycerol:NAD+ oxidoreductase (EC 1.1.1.21, 1.1.1.139), encoded by k141_90174_8329_7514.
Subsystem: ethanolamine utilization

- NAD + Glycerol ⇌ H+ + NADH + D-Glyceraldehyde in the cytosol. Glycerol:NAD+ oxidoreductase (EC 1.1.1.21, 1.1.1.139), encoded by k141_90174_8329_7514.
Subsystem: L-valine degradation II

- NAD + Glycerol ⇌ H+ + NADH + D-Glyceraldehyde in the cytosol. Glycerol:NAD+ oxidoreductase (EC 1.1.1.21, 1.1.1.139), encoded by k141_90174_8329_7514.
Subsystem: pyruvate fermentation to ethanol I

- NAD + Glycerol ⇌ H+ + NADH + D-Glyceraldehyde in the cytosol. Glycerol:NAD+ oxidoreductase (EC 1.1.1.21, 1.1.1.139), encoded by k141_90174_8329_7514.
Subsystem: pyruvate fermentation to ethanol II

- NAD + Glycerol ⇌ H+ + NADH + D-Glyceraldehyde in the cytosol. Glycerol:NAD+ oxidoreductase (EC 1.1.1.21, 1.1.1.139), encoded by k141_90174_8329_7514.
- H+ + CO2 + Acetyl-CoA + 2 Reducedferredoxin ⇌ Pyruvate + CoA + 2 Oxidizedferredoxin in the cytosol. pyruvate ferredoxin oxidoreductase (EC 1.2.7.1), encoded by k141_54810_3362_6703.
Subsystem: pyruvate fermentation to ethanol III

- NAD + Glycerol ⇌ H+ + NADH + D-Glyceraldehyde in the cytosol. Glycerol:NAD+ oxidoreductase (EC 1.1.1.21, 1.1.1.139), encoded by k141_90174_8329_7514.
Subsystem: 3-methylbutanol biosynthesis (engineered)

- NAD + Glycerol ⇌ H+ + NADH + D-Glyceraldehyde in the cytosol. Glycerol:NAD+ oxidoreductase (EC 1.1.1.21, 1.1.1.139), encoded by k141_90174_8329_7514.
Subsystem: (S)-propane-1,2-diol degradation

- NAD + Glycerol ⇌ H+ + NADH + D-Glyceraldehyde in the cytosol. Glycerol:NAD+ oxidoreductase (EC 1.1.1.21, 1.1.1.139), encoded by k141_90174_8329_7514.
Subsystem: pyruvate fermentation to isobutanol (engineered)

- NAD + Glycerol ⇌ H+ + NADH + D-Glyceraldehyde in the cytosol. Glycerol:NAD+ oxidoreductase (EC 1.1.1.21, 1.1.1.139), encoded by k141_90174_8329_7514.
Subsystem: butanol and isobutanol biosynthesis (engineered)

- NADP + Glycerol ⇌ H+ + NADPH + D-Glyceraldehyde in the cytosol. Glycerol:NADP+ oxidoreductase (EC 1.1.1.21, 1.1.1.139), encoded by k141_90174_8329_7514.
- H+ + CO2 + Acetyl-CoA + 2 Reducedferredoxin ⇌ Pyruvate + CoA + 2 Oxidizedferredoxin in the cytosol. pyruvate ferredoxin oxidoreductase (EC 1.2.7.1), encoded by k141_54810_3362_6703.
Subsystem: pyruvate fermentation to butanol I

- NADP + Glycerol ⇌ H+ + NADPH + D-Glyceraldehyde in the cytosol. Glycerol:NADP+ oxidoreductase (EC 1.1.1.21, 1.1.1.139), encoded by k141_90174_8329_7514.
Subsystem: ethylene glycol biosynthesis (engineered)

- NADP + Glycerol ⇌ H+ + NADPH + D-Glyceraldehyde in the cytosol. Glycerol:NADP+ oxidoreductase (EC 1.1.1.21, 1.1.1.139), encoded by k141_90174_8329_7514.
Subsystem: erythritol biosynthesis I

- Ribose 1-phosphate ⇌ ribose-5-phosphate in the cytosol. D-Ribose 1,5-phosphomutase (EC 5.4.2.2, 2.7.5.1), encoded by k141_7834_4_1056.
- Ribose 1-phosphate ⇌ alpha-D-Ribose 5-phosphate in the cytosol. D-Ribose 1,5-phosphomutase (EC 5.4.2.2, 2.7.5.1), encoded by k141_7834_4_1056.
Subsystem: 2'-deoxy-alpha-D-ribose 1-phosphate degradation

- ATP + 3-Phosphoglycerate ⇌ ADP + 1,3-Bisphospho-D-glycerate in the cytosol. ATP:3-phospho-D-glycerate 1-phosphotransferase (EC 2.7.2.3), encoded by k141_76838_1032_2201.
- H+ + NADPH + 1,3-Bisphospho-D-glycerate → Phosphate + NADP + Glyceraldehyde3-phosphate in the cytosol. D-Glyceraldehyde-3-phosphate:NADP+ oxidoreductase(phosphorylating) (EC 1.2.1.13), encoded by k141_81964_969_1.
Subsystem: Calvin-Benson-Bassham cycle

- H2O + Uridine ⇌ Uracil + D-Ribose in the cytosol. Uridine ribohydrolase (EC 3.2.2.3), encoded by k141_36997_1463_105.
- H2O + Uridine ⇌ Uracil + beta-D-Ribofuranose in the cytosol. Uridine ribohydrolase (EC 3.2.2.3), encoded by k141_36997_1463_105.
Subsystem: pyrimidine ribonucleosides salvage II

- H2O + Uridine ⇌ Uracil + D-Ribose in the cytosol. Uridine ribohydrolase (EC 3.2.2.3), encoded by k141_36997_1463_105.
- H2O + Uridine ⇌ Uracil + beta-D-Ribofuranose in the cytosol. Uridine ribohydrolase (EC 3.2.2.3), encoded by k141_36997_1463_105.
Subsystem: pyrimidine ribonucleosides salvage III

- NADP + 5-10-Methylenetetrahydrofolate ⇌ NADPH + 5-10-Methenyltetrahydrofolate in the cytosol. 5,10-methylenetetrahydrofolate:NADP+ oxidoreductase (EC 1.5.1.5), encoded by k141_34216_4798_5637.
- H2O + 5-10-Methenyltetrahydrofolate ⇌ H+ + 10-Formyltetrahydrofolate in the cytosol. 5,10-Methenyltetrahydrofolate 5-hydrolase(decyclizing) (EC 3.5.4.9), encoded by k141_34216_4798_5637.
Subsystem: reductive acetyl coenzyme A pathway I (homoacetogenic bacteria)

- NADP + 5-10-Methylenetetrahydrofolate ⇌ NADPH + 5-10-Methenyltetrahydrofolate in the cytosol. 5,10-methylenetetrahydrofolate:NADP+ oxidoreductase (EC 1.5.1.5), encoded by k141_34216_4798_5637.
- H2O + 5-10-Methenyltetrahydrofolate ⇌ H+ + 10-Formyltetrahydrofolate in the cytosol. 5,10-Methenyltetrahydrofolate 5-hydrolase(decyclizing) (EC 3.5.4.9), encoded by k141_34216_4798_5637.
Subsystem: formate assimilation into 5,10-methylenetetrahydrofolate

- NADP + 5-10-Methylenetetrahydrofolate ⇌ NADPH + 5-10-Methenyltetrahydrofolate in the cytosol. 5,10-methylenetetrahydrofolate:NADP+ oxidoreductase (EC 1.5.1.5), encoded by k141_34216_4798_5637.
- H2O + 5-10-Methenyltetrahydrofolate ⇌ H+ + 10-Formyltetrahydrofolate in the cytosol. 5,10-Methenyltetrahydrofolate 5-hydrolase(decyclizing) (EC 3.5.4.9), encoded by k141_34216_4798_5637.
Subsystem: formaldehyde oxidation VII (THF pathway)

- NADP + 5-10-Methylenetetrahydrofolate ⇌ NADPH + 5-10-Methenyltetrahydrofolate in the cytosol. 5,10-methylenetetrahydrofolate:NADP+ oxidoreductase (EC 1.5.1.5), encoded by k141_34216_4798_5637.
- H2O + 5-10-Methenyltetrahydrofolate ⇌ H+ + 10-Formyltetrahydrofolate in the cytosol. 5,10-Methenyltetrahydrofolate 5-hydrolase(decyclizing) (EC 3.5.4.9), encoded by k141_34216_4798_5637.
Subsystem: LWP-GS

- H2O + NAD + p-Hydroxybenzaldehyde ⇌ 2 H+ + NADH + 4-Hydroxybenzoate in the cytosol. 4-hydroxybenzaldehyde:NAD+ oxidoreductase (EC 1.2.1.28), encoded by k141_30566_2857_1433.
- H2O + NAD + 3-Hydroxybenzaldehyde ⇌ 2 H+ + NADH + 3-Hydroxybenzoate in the cytosol. 3-hydroxybenzaldehyde:NAD+ oxidoreductase (EC 1.2.1.28), encoded by k141_30566_2857_1433.
Subsystem: 4-hydroxymandelate degradation

- H2O + NAD + Glycolaldehyde ⇌ 2 H+ + NADH + Glycolate in the cytosol. glycolaldehyde:NAD+ oxidoreductase (EC 1.2.1.21), encoded by k141_30566_2857_1433.
- H2O + NAD + L-Lactaldehyde → 2 H+ + NADH + L-Lactate in the cytosol. (S)-lactaldehyde:NAD+ oxidoreductase (EC 1.2.1.21), encoded by k141_30566_2857_1433.
Subsystem: D-arabinose degradation I

- H2O + NAD + Glycolaldehyde ⇌ 2 H+ + NADH + Glycolate in the cytosol. glycolaldehyde:NAD+ oxidoreductase (EC 1.2.1.21), encoded by k141_30566_2857_1433.
- H2O + NAD + L-Lactaldehyde → 2 H+ + NADH + L-Lactate in the cytosol. (S)-lactaldehyde:NAD+ oxidoreductase (EC 1.2.1.21), encoded by k141_30566_2857_1433.
Subsystem: ethylene glycol degradation

- NAD + 2-keto-3-deoxygluconate ⇌ H+ + NADH + 2,5-Diketo-3-deoxy-D-gluconate in the cytosol. 2-Dehydro-3-deoxy-D-gluconate:NAD+ 5-oxidoreductase (EC 1.1.1.125), encoded by k141_30566_1412_657.
Subsystem: 4-deoxy-L-threo-hex-4-enopyranuronate degradation

- NAD + 2-keto-3-deoxygluconate ⇌ H+ + NADH + 2,5-Diketo-3-deoxy-D-gluconate in the cytosol. 2-Dehydro-3-deoxy-D-gluconate:NAD+ 5-oxidoreductase (EC 1.1.1.125), encoded by k141_30566_1412_657.
Subsystem: 3,6-anhydro-alpha-L-galactopyranose degradation

- NAD + 2-keto-3-deoxygluconate ⇌ H+ + NADH + 2,5-Diketo-3-deoxy-D-gluconate in the cytosol. 2-Dehydro-3-deoxy-D-gluconate:NAD+ 5-oxidoreductase (EC 1.1.1.125), encoded by k141_30566_1412_657.
- NAD + 2-Deoxy-D-gluconate ⇌ H+ + NADH + 3-Dehydro-2-deoxy-D-gluconate in the cytosol. 2-deoxy-D-gluconate 3-dehydrogenase (EC 1.1.1.125), encoded by k141_30566_1412_657.
Subsystem: 2-deoxy-D-glucose 6-phosphate degradation

- H2O + H+ + Adenosine → NH3 + Inosine in the cytosol. Adenosine aminohydrolase (EC 3.5.4.4), encoded by k141_83054_7304_6369.
- H2O + H+ + Deoxyadenosine → NH3 + Deoxyinosine in the cytosol. Deoxyadenosine aminohydrolase (EC 3.5.4.4), encoded by k141_83054_7304_6369.
Subsystem: adenine and adenosine salvage III

- H2O + H+ + Adenosine → NH3 + Inosine in the cytosol. Adenosine aminohydrolase (EC 3.5.4.4), encoded by k141_83054_7304_6369.
- H2O + H+ + Deoxyadenosine → NH3 + Deoxyinosine in the cytosol. Deoxyadenosine aminohydrolase (EC 3.5.4.4), encoded by k141_83054_7304_6369.
Subsystem: adenine and adenosine salvage V

- H2O + H+ + Adenosine → NH3 + Inosine in the cytosol. Adenosine aminohydrolase (EC 3.5.4.4), encoded by k141_83054_7304_6369.
- H2O + H+ + Deoxyadenosine → NH3 + Deoxyinosine in the cytosol. Deoxyadenosine aminohydrolase (EC 3.5.4.4), encoded by k141_83054_7304_6369.
Subsystem: purine deoxyribonucleosides degradation I

- H2O + H+ + Adenosine → NH3 + Inosine in the cytosol. Adenosine aminohydrolase (EC 3.5.4.4), encoded by k141_83054_7304_6369.
- H2O + H+ + Deoxyadenosine → NH3 + Deoxyinosine in the cytosol. Deoxyadenosine aminohydrolase (EC 3.5.4.4), encoded by k141_83054_7304_6369.
Subsystem: adenosine nucleotides degradation II

- H2O + 5-10-Methenyltetrahydrofolate ⇌ H+ + 10-Formyltetrahydrofolate in the cytosol. 5,10-Methenyltetrahydrofolate 5-hydrolase(decyclizing) (EC 3.5.4.9), encoded by k141_34216_4798_5637.
Subsystem: purine nucleobases degradation I (anaerobic)

- H2O + 5-10-Methenyltetrahydrofolate ⇌ H+ + 10-Formyltetrahydrofolate in the cytosol. 5,10-Methenyltetrahydrofolate 5-hydrolase(decyclizing) (EC 3.5.4.9), encoded by k141_34216_4798_5637.
Subsystem: tetrahydrofolate salvage from 5,10-methenyltetrahydrofolate

- H2O + H+ + dCMP → NH3 + dUMP in the cytosol. dCMP aminohydrolase (EC 3.5.4.12), encoded by k141_66657_7512_7033.
- H2O + H+ + CMP → NH3 + UMP in the cytosol. dCMP deaminase (CMP) (EC 3.5.4.12), encoded by k141_66657_7512_7033.
Subsystem: pyrimidine deoxyribonucleotides biosynthesis from CTP

- D-mannose-6-phosphate ⇌ D-Mannose1-phosphate in the cytosol. D-Mannose 6-phosphate 1,6-phosphomutase (EC 5.4.2.8, 2.7.5.7), encoded by k141_7834_4_1056.
Subsystem: GDP-mannose biosynthesis

- D-mannose-6-phosphate ⇌ D-Mannose1-phosphate in the cytosol. D-Mannose 6-phosphate 1,6-phosphomutase (EC 5.4.2.8, 2.7.5.7), encoded by k141_7834_4_1056.
Subsystem: beta-(1,4)-mannan degradation

- D-mannose-6-phosphate ⇌ D-Mannose1-phosphate in the cytosol. D-Mannose 6-phosphate 1,6-phosphomutase (EC 5.4.2.8, 2.7.5.7), encoded by k141_7834_4_1056.
Subsystem: beta-1,4-D-mannosyl-N-acetyl-D-glucosamine degradation

- H2O + NAD + D-Erythrose4-phosphate ⇌ 2 H+ + NADH + 4-Phosphoerythronate in the cytosol. D-erythrose 4-phosphate:NAD+ oxidoreductase (EC 1.2.1.72), encoded by k141_81964_972_1.
Subsystem: pyridoxal 5'-phosphate biosynthesis I

- ATP + H+ + dGMP ⇌ ADP + dGDP in the cytosol. ATP:(d)GMP phosphotransferase (EC 2.7.4.8), encoded by k141_41249_927_355.
Subsystem: purine deoxyribonucleosides salvage

- NAD + ACTN ⇌ H+ + NADH + DTYL in the cytosol. Acetoin:NAD+ oxidoreductase (EC 1.1.1.304), encoded by k141_83054_12071_12850.
Subsystem: pyruvate fermentation to (S)-acetoin

- H2O + NAD + 5-Oxopentanoate ⇌ 2 H+ + NADH + Glutarate in the cytosol. glutarate-semialdehyde:NAD+ oxidoreductase (EC 1.2.1.20), encoded by k141_30566_2857_1433.
Subsystem: L-lysine degradation IV

- H2O + NAD + alpha-Tolualdehyde ⇌ H+ + NADH + PACT in the cytosol. Phenylacetaldehyde:NAD+ oxidoreductase (EC 1.2.1.5), encoded by k141_30566_2932_1442.
Subsystem: phenylethylamine degradation I

- H2O + NAD + alpha-Tolualdehyde ⇌ H+ + NADH + PACT in the cytosol. Phenylacetaldehyde:NAD+ oxidoreductase (EC 1.2.1.5), encoded by k141_30566_2932_1442.
Subsystem: L-phenylalanine degradation II (anaerobic)

- H2O + NAD + alpha-Tolualdehyde ⇌ H+ + NADH + PACT in the cytosol. Phenylacetaldehyde:NAD+ oxidoreductase (EC 1.2.1.5), encoded by k141_30566_2932_1442.
Subsystem: phenylethylamine degradation II

- H2O + NAD + alpha-Tolualdehyde ⇌ H+ + NADH + PACT in the cytosol. Phenylacetaldehyde:NAD+ oxidoreductase (EC 1.2.1.5), encoded by k141_30566_2932_1442.
Subsystem: styrene degradation

- H2O + NAD + alpha-Tolualdehyde ⇌ H+ + NADH + PACT in the cytosol. Phenylacetaldehyde:NAD+ oxidoreductase (EC 1.2.1.5), encoded by k141_30566_2932_1442.
Subsystem: phenylethanol degradation

- H2O + NAD + Betaine aldehyde → 2 H+ + NADH + BET in the cytosol. p-cumic alcohol:NAD+ oxidoreductase (EC 1.2.1.8), encoded by k141_30566_2893_1448.
- H2O + NADP + Betaine aldehyde ⇌ 2 H+ + NADPH + BET in the cytosol. p-Cumic alcohol:NADP+ oxidoreductase (EC 1.2.1.8), encoded by k141_30566_2893_1448.
Subsystem: glycine betaine biosynthesis I (Gram-negative bacteria)